One subsystem of AGORA2 Enterococcus faecalis str Symbioflor 1, a genome-scale metabolic model of Enterococcus faecalis str Symbioflor 1, version 2.01: 4 reactions and 10 genes.

1. CDP-3,6-dideoxy-D-glucose 2-epimerase
   CDP-3,6-dideoxy-D-glucose <-> CDP-3,6-dideoxy-D-mannose  (cytosol)
   Genes: WP_002393016.1 or EFS1_RS11920

2. Glucose-1-Phosphate Thymidylyltransferase, EC 2.7.7.24
   dTTP + D-Glucose 1-phosphate + proton -> dTDP-glucose(2-) + Diphosphate  (cytosol)
   Genes: EFS1_RS09205 or WP_002364387.1

3. DTDPglucose 4, 6-Dehydratase, EC 4.2.1.46
   dTDP-glucose(2-) -> dTDP-4-dehydro-6-deoxy-alpha-D-glucose(2-) + Water  (cytosol)
   Genes: EFS1_RS09195 or WP_002359895.1 or EFS1_RS09115 or WP_002384311.1

4. ATP:D-ribose-5-phosphate 1-phosphotransferase
   ATP + alpha-D-Ribose 5-phosphate <-> ADP + proton + D-Ribose 1,5-bisphosphate  (cytosol)
   Genes: WP_002356618.1 or EFS1_RS10435

Subsystem: Nucleotide sugar metabolism